Transport, Inner Membrane in Escherichia coli str. K-12 substr. MG1655 (part 1 of 2)
Subsystem of Reference model ecol, a genome-scale metabolic model of Escherichia coli str. K-12 substr. MG1655. It holds 332 reactions and 248 genes.
The model file names no subsystems; reactions are grouped by the subsystem or pathway that their identifiers have in BiGG, VMH, KEGG or MetaCyc, so a group may be only a fragment of its pathway.

1. 1,2 diacylglycerol transport via flipping (periplasm to cytoplasm, n-C12:0) (12DGR120tipp)
   1,2-Diacyl-sn-glycerol (didodecanoyl, n-C12:0) [periplasm] -> 1,2-Diacyl-sn-glycerol (didodecanoyl, n-C12:0) [cytoplasm]

2. 1,2 diacylglycerol transport via flipping (periplasm to cytoplasm, n-C14:0) (12DGR140tipp)
   1,2-Diacyl-sn-glycerol (ditetradecanoyl, n-C14:0) [periplasm] -> 1,2-Diacyl-sn-glycerol (ditetradecanoyl, n-C14:0) [cytoplasm]

3. 1,2 diacylglycerol transport via flipping (periplasm to cytoplasm, n-C14:1) (12DGR141tipp)
   1,2-Diacyl-sn-glycerol (ditetradec-7-enoyl, n-C14:1) [periplasm] -> 1,2-Diacyl-sn-glycerol (ditetradec-7-enoyl, n-C14:1) [cytoplasm]

4. 1,2 diacylglycerol transport via flipping (periplasm to cytoplasm, n-C16:0) (12DGR160tipp)
   1,2-Diacyl-sn-glycerol (dihexadecanoyl, n-C16:0) [periplasm] -> 1,2-Diacyl-sn-glycerol (dihexadecanoyl, n-C16:0) [cytoplasm]

5. 1,2 diacylglycerol transport via flipping (periplasm to cytoplasm, n-C16:1) (12DGR161tipp)
   1,2-Diacyl-sn-glycerol (dihexadec-9-enoyl, n-C16:1) [periplasm] -> 1,2-Diacyl-sn-glycerol (dihexadec-9-enoyl, n-C16:1) [cytoplasm]

6. 1,2 diacylglycerol transport via flipping (periplasm to cytoplasm, n-C18:0) (12DGR180tipp)
   1,2-Diacyl-sn-glycerol (dioctadecanoyl, n-C18:0) [periplasm] -> 1,2-Diacyl-sn-glycerol (dioctadecanoyl, n-C18:0) [cytoplasm]

7. 1,2 diacylglycerol transport via flipping (periplasm to cytoplasm, n-C18:1) (12DGR181tipp)
   1,2-Diacyl-sn-glycerol (dioctadec-11-enoyl, n-C18:1) [periplasm] -> 1,2-Diacyl-sn-glycerol (dioctadec-11-enoyl, n-C18:1) [cytoplasm]

8. (R)-Propane-1,2-diol facilitated transport (periplasm) (12PPDRtpp)
   (R)-Propane-1,2-diol [periplasm] <-> (R)-Propane-1,2-diol [cytoplasm]

9. (S)-Propane-1,2-diol facilitated transport (periplasm) (12PPDStpp)
   (S)-Propane-1,2-diol [periplasm] <-> (S)-Propane-1,2-diol [cytoplasm]

10. 1,4-alpha-D-glucan transport via ABC system (periplasm) (14GLUCANabcpp)
   ATP [cytoplasm] + H2O [cytoplasm] + 1,4-alpha-D-glucan [periplasm] -> 1,4-alpha-D-glucan [cytoplasm] + ADP [cytoplasm] + H+ [cytoplasm] + Phosphate [cytoplasm]
   Genes: malE and malF and malG and malK

11. 2,3-diaminopropionate transport in via proton symport (23DAPPAt2pp)
   2,3-diaminopropionate [periplasm] + H+ [periplasm] -> 2,3-diaminopropionate [cytoplasm] + H+ [cytoplasm]

12. 2-Acyl-sn-glycero-3-phosphatidate (n-C12:0) transporter via facilitated diffusion (periplasm) (2AGPA120tipp)
   2-dodecanoyl-sn-glycerol 3-phosphate [periplasm] -> 2-dodecanoyl-sn-glycerol 3-phosphate [cytoplasm]
   Genes: lplT

13. 2-Acyl-sn-glycero-3-phosphatidate (n-C14:0) transporter via facilitated diffusion (periplasm) (2AGPA140tipp)
   2-tetradecanoyl-sn-glycerol 3-phosphate [periplasm] -> 2-tetradecanoyl-sn-glycerol 3-phosphate [cytoplasm]
   Genes: lplT

14. 2-Acyl-sn-glycero-3-phosphatidate (n-C14:1) transporter via facilitated diffusion (periplasm) (2AGPA141tipp)
   2-tetradec-7-enoyl-sn-glycerol 3-phosphate [periplasm] -> 2-tetradec-7-enoyl-sn-glycerol 3-phosphate [cytoplasm]
   Genes: lplT

15. 2-Acyl-sn-glycero-3-phosphatidate (n-C16:0) transporter via facilitated diffusion (periplasm) (2AGPA160tipp)
   2-hexadecanoyl-sn-glycerol 3-phosphate [periplasm] -> 2-hexadecanoyl-sn-glycerol 3-phosphate [cytoplasm]
   Genes: lplT

16. 2-Acyl-sn-glycero-3-phosphatidate (n-C16:1) transporter via facilitated diffusion (periplasm) (2AGPA161tipp)
   2-hexadec-9-enoyl-sn-glycerol 3-phosphate [periplasm] -> 2-hexadec-9-enoyl-sn-glycerol 3-phosphate [cytoplasm]
   Genes: lplT

17. 2-Acyl-sn-glycero-3-phosphatidate (n-C18:0) transporter via facilitated diffusion (periplasm) (2AGPA180tipp)
   2-octadecanoyl-sn-glycerol 3-phosphate [periplasm] -> 2-octadecanoyl-sn-glycerol 3-phosphate [cytoplasm]
   Genes: lplT

18. 2-Acyl-sn-glycero-3-phosphatidate (n-C18:1) transporter via facilitated diffusion (periplasm) (2AGPA181tipp)
   2-octadec-11-enoyl-sn-glycerol 3-phosphate [periplasm] -> 2-octadec-11-enoyl-sn-glycerol 3-phosphate [cytoplasm]
   Genes: lplT

19. 2-Acyl-sn-glycero-3-phosphoethanolamine (n-C12:0) transporter via facilitated diffusion (periplasm) (2AGPE120tipp)
   2-Acyl-sn-glycero-3-phosphoethanolamine (n-C12:0) [periplasm] -> 2-Acyl-sn-glycero-3-phosphoethanolamine (n-C12:0) [cytoplasm]
   Genes: lplT

20. 2-Acyl-sn-glycero-3-phosphoethanolamine (n-C14:0) transporter via facilitated diffusion (periplasm) (2AGPE140tipp)
   2-Acyl-sn-glycero-3-phosphoethanolamine (n-C14:0) [periplasm] -> 2-Acyl-sn-glycero-3-phosphoethanolamine (n-C14:0) [cytoplasm]
   Genes: lplT

21. 2-Acyl-sn-glycero-3-phosphoethanolamine (n-C14:1) transporter via facilitated diffusion (periplasm) (2AGPE141tipp)
   2-Acyl-sn-glycero-3-phosphoethanolamine (n-C14:1) [periplasm] -> 2-Acyl-sn-glycero-3-phosphoethanolamine (n-C14:1) [cytoplasm]
   Genes: lplT

22. 2-Acyl-sn-glycero-3-phosphoethanolamine (n-C16:0) transporter via facilitated diffusion (periplasm) (2AGPE160tipp)
   2-Acyl-sn-glycero-3-phosphoethanolamine (n-C16:0) [periplasm] -> 2-Acyl-sn-glycero-3-phosphoethanolamine (n-C16:0) [cytoplasm]
   Genes: lplT

23. 2-Acyl-sn-glycero-3-phosphoethanolamine (n-C16:1) transporter via facilitated diffusion (periplasm) (2AGPE161tipp)
   2-Acyl-sn-glycero-3-phosphoethanolamine (n-C16:1) [periplasm] -> 2-Acyl-sn-glycero-3-phosphoethanolamine (n-C16:1) [cytoplasm]
   Genes: lplT

24. 2-Acyl-sn-glycero-3-phosphoethanolamine (n-C18:0) transporter via facilitated diffusion (periplasm) (2AGPE180tipp)
   2-Acyl-sn-glycero-3-phosphoethanolamine (n-C18:0) [periplasm] -> 2-Acyl-sn-glycero-3-phosphoethanolamine (n-C18:0) [cytoplasm]
   Genes: lplT

25. 2-Acyl-sn-glycero-3-phosphoethanolamine (n-C18:1) transporter via facilitated diffusion (periplasm) (2AGPE181tipp)
   2-Acyl-sn-glycero-3-phosphoethanolamine (n-C18:1) [periplasm] -> 2-Acyl-sn-glycero-3-phosphoethanolamine (n-C18:1) [cytoplasm]
   Genes: lplT

26. 2-Acyl-sn-glycero-3-phosphoglycerol (n-C12:0) transporter via facilitated diffusion (periplasm) (2AGPG120tipp)
   2-Acyl-sn-glycero-3-phosphoglycerol (n-C12:0) [periplasm] -> 2-Acyl-sn-glycero-3-phosphoglycerol (n-C12:0) [cytoplasm]
   Genes: lplT

27. 2-Acyl-sn-glycero-3-phosphoglycerol (n-C14:0) transporter via facilitated diffusion (periplasm) (2AGPG140tipp)
   2-Acyl-sn-glycero-3-phosphoglycerol (n-C14:0) [periplasm] -> 2-Acyl-sn-glycero-3-phosphoglycerol (n-C14:0) [cytoplasm]
   Genes: lplT

28. 2-Acyl-sn-glycero-3-phosphoglycerol (n-C14:1) transporter via facilitated diffusion (periplasm) (2AGPG141tipp)
   2-Acyl-sn-glycero-3-phosphoglycerol (n-C14:1) [periplasm] -> 2-Acyl-sn-glycero-3-phosphoglycerol (n-C14:1) [cytoplasm]
   Genes: lplT

29. 2-Acyl-sn-glycero-3-phosphoglycerol (n-C16:0) transporter via facilitated diffusion (periplasm) (2AGPG160tipp)
   2-Acyl-sn-glycero-3-phosphoglycerol (n-C16:0) [periplasm] -> 2-Acyl-sn-glycero-3-phosphoglycerol (n-C16:0) [cytoplasm]
   Genes: lplT

30. 2-Acyl-sn-glycero-3-phosphoglycerol (n-C16:1) transporter via facilitated diffusion (periplasm) (2AGPG161tipp)
   2-Acyl-sn-glycero-3-phosphoglycerol (n-C16:1) [periplasm] -> 2-Acyl-sn-glycero-3-phosphoglycerol (n-C16:1) [cytoplasm]
   Genes: lplT

31. 2-Acyl-sn-glycero-3-phosphoglycerol (n-C18:0) transporter via facilitated diffusion (periplasm) (2AGPG180tipp)
   2-Acyl-sn-glycero-3-phosphoglycerol (n-C18:0) [periplasm] -> 2-Acyl-sn-glycero-3-phosphoglycerol (n-C18:0) [cytoplasm]
   Genes: lplT

32. 2-Acyl-sn-glycero-3-phosphoglycerol (n-C18:1) transporter via facilitated diffusion (periplasm) (2AGPG181tipp)
   2-Acyl-sn-glycero-3-phosphoglycerol (n-C18:1) [periplasm] -> 2-Acyl-sn-glycero-3-phosphoglycerol (n-C18:1) [cytoplasm]
   Genes: lplT

33. 3-hydroxypropionate transport via proton symport (periplasm) (3HPPtpp)
   3-Hydroxypropanoate [cytoplasm] + H+ [cytoplasm] -> 3-Hydroxypropanoate [periplasm] + H+ [periplasm]

34. 5-Dehydro-D-gluconate transport via proton symport, reversible (periplasm) (5DGLCNt2rpp)
   5-Dehydro-D-gluconate [periplasm] + H+ [periplasm] <-> 5-Dehydro-D-gluconate [cytoplasm] + H+ [cytoplasm]
   Genes: idnT

35. 5-Methylthio-D-ribose transport via proton symport (periplasm) (5MTRtpp)
   5-Methylthio-D-ribose [cytoplasm] + H+ [cytoplasm] -> 5-Methylthio-D-ribose [periplasm] + H+ [periplasm]

36. acetoacetate transport via proton symport  (periplasm) (ACACt2pp)
   Acetoacetate [periplasm] + H+ [periplasm] <-> Acetoacetate [cytoplasm] + H+ [cytoplasm]
   Genes: atoE

37. acetaldehyde reversible transport (periplasm) (ACALDtpp)
   Acetaldehyde [periplasm] <-> Acetaldehyde [cytoplasm]
   Genes: none (spontaneous)

38. N-Acetyl-D-glucosamine transport via PEP:Pyr PTS  (periplasm) (ACGAptspp)
   Phosphoenolpyruvate [cytoplasm] + N-Acetyl-D-glucosamine [periplasm] -> N-Acetyl-D-glucosamine 6-phosphate [cytoplasm] + Pyruvate [cytoplasm]
   Genes: (crr and ptsG and ptsH and ptsI) or (nagE and ptsH and ptsI)

39. pyruvate reversible transport via proton symport (periplasm) (PYRt2rpp)
   H+ [periplasm] + Pyruvate [periplasm] <-> H+ [cytoplasm] + Pyruvate [cytoplasm]

40. N-acetyl-D-mannosamine transport via PTS  (periplasm) (ACMANAptspp)
   Phosphoenolpyruvate [cytoplasm] + N-Acetyl-D-mannosamine [periplasm] -> N-Acetyl-D-mannosamine 6-phosphate [cytoplasm] + Pyruvate [cytoplasm]
   Genes: manX and manY and manZ and ptsH and ptsI

41. N-acetylmuramate transport via PEP:Pyr PTS (periplasm) (ACMUMptspp)
   Phosphoenolpyruvate [cytoplasm] + N-Acetylmuramate [periplasm] -> N-acetylmuramate 6-phosphate [cytoplasm] + Pyruvate [cytoplasm]
   Genes: crr and murP and ptsH and ptsI

42. N-acetylneuraminate proton symport (periplasm) (ACNAMt2pp)
   N-Acetylneuraminate [periplasm] + H+ [periplasm] -> N-Acetylneuraminate [cytoplasm] + H+ [cytoplasm]
   Genes: nanT

43. O-Acetyl-L-serine export via facilitated transport (ACSERtpp)
   O-Acetyl-L-serine [cytoplasm] -> O-Acetyl-L-serine [periplasm]
   Genes: eamB or eamA

44. acetate reversible transport via proton symport (periplasm) (ACt2rpp)
   Acetate [periplasm] + H+ [periplasm] <-> Acetate [cytoplasm] + H+ [cytoplasm]

45. Na+/Acetate symport (periplasm) (ACt4pp)
   Acetate [periplasm] + Sodium [periplasm] -> Acetate [cytoplasm] + Sodium [cytoplasm]
   Genes: actP

46. adenine transport via proton symport (reversible) (periplasm) (ADEt2rpp)
   Adenine [periplasm] + H+ [periplasm] <-> Adenine [cytoplasm] + H+ [cytoplasm]
   Genes: xanP or adeP

47. adenosine transport in via proton symport (periplasm) (ADNt2pp)
   Adenosine [periplasm] + H+ [periplasm] -> Adenosine [cytoplasm] + H+ [cytoplasm]
   Genes: nupG or nupC

48. adenosine transport in via proton symport, reversible (periplasm) (ADNt2rpp)
   Adenosine [periplasm] + H+ [periplasm] <-> Adenosine [cytoplasm] + H+ [cytoplasm]
   Genes: xapB

49. Adenosylcobalamin transport via ABC system (periplasm) (ADOCBLabcpp)
   ATP [cytoplasm] + H2O [cytoplasm] + Adenosylcobalamin [periplasm] -> Adenosylcobalamin [cytoplasm] + ADP [cytoplasm] + H+ [cytoplasm] + Phosphate [cytoplasm]
   Genes: btuC and btuD and btuF

50. 2-oxoglutarate reversible transport via symport (periplasm) (AKGt2rpp)
   2-Oxoglutarate [periplasm] + H+ [periplasm] <-> 2-Oxoglutarate [cytoplasm] + H+ [cytoplasm]
   Genes: kgtP

51. D-alanyl-D-alanine (DalaDala) transport via ABC system (periplasm) (ALAALAabcpp)
   ATP [cytoplasm] + H2O [cytoplasm] + D-Alanyl-D-alanine [periplasm] -> ADP [cytoplasm] + D-Alanyl-D-alanine [cytoplasm] + H+ [cytoplasm] + Phosphate [cytoplasm]
   Genes: (ddpA and ddpB and ddpC and ddpD and ddpF) or (dppA and dppB and dppC and dppD and dppF)

52. L-alanine transport via ABC system (periplasm) (ALAabcpp)
   ATP [cytoplasm] + H2O [cytoplasm] + L-Alanine [periplasm] -> ADP [cytoplasm] + L-Alanine [cytoplasm] + H+ [cytoplasm] + Phosphate [cytoplasm]
   Genes: livF and livG and livH and livJ and livM

53. L-alanine reversible transport via proton symport (periplasm) (ALAt2rpp)
   L-Alanine [periplasm] + H+ [periplasm] <-> L-Alanine [cytoplasm] + H+ [cytoplasm]

54. L-alanine transport in via proton symport (periplasm) (ALAt2pp)
   L-Alanine [periplasm] + H+ [periplasm] -> L-Alanine [cytoplasm] + H+ [cytoplasm]
   Genes: cycA

55. L-alanine transport in via sodium symport (periplasm) (ALAt4pp)
   L-Alanine [periplasm] + Sodium [periplasm] -> L-Alanine [cytoplasm] + Sodium [cytoplasm]
   Genes: yaaJ

56. allantoin transport in via proton symport (periplasm) (ALLTNt2rpp)
   Allantoin [periplasm] + H+ [periplasm] <-> Allantoin [cytoplasm] + H+ [cytoplasm]
   Genes: allW

57. D-allose transport via ABC system (periplasm) (ALLabcpp)
   ATP [cytoplasm] + H2O [cytoplasm] + D-Allose [periplasm] -> ADP [cytoplasm] + D-Allose [cytoplasm] + H+ [cytoplasm] + Phosphate [cytoplasm]
   Genes: alsA and alsB and alsC

58. aerobactin transport via ABC system (periplasm) (ARBTNabcpp)
   ATP [cytoplasm] + H2O [cytoplasm] + Aerobactin [periplasm] -> ADP [cytoplasm] + Aerobactin [cytoplasm] + H+ [cytoplasm] + Phosphate [cytoplasm]
   Genes: fhuB and fhuC and fhuD

59. arbutin transport via PEP:Pyr PTS (periplasm) (ARBTptspp)
   Phosphoenolpyruvate [cytoplasm] + Arbutin [periplasm] -> Arbutin 6-phosphate [cytoplasm] + Pyruvate [cytoplasm]
   Genes: (bglF and ptsH and ptsI) or (ascF and ptsH and ptsI)

60. L-ascorbate transport via PEP:Pyr PTS (periplasm) (ASCBptspp)
   Phosphoenolpyruvate [cytoplasm] + L-Ascorbate [periplasm] -> L-ascorbate-6-phosphate [cytoplasm] + Pyruvate [cytoplasm]
   Genes: ptsH and ptsI and ulaC and ulaB and ulaA

61. L-asparagine transport via ABC system (periplasm) (ASNabcpp)
   ATP [cytoplasm] + H2O [cytoplasm] + L-Asparagine [periplasm] -> ADP [cytoplasm] + L-Asparagine [cytoplasm] + H+ [cytoplasm] + Phosphate [cytoplasm]

62. L-asparagine reversible transport via proton symport (periplasm) (ASNt2rpp)
   L-Asparagine [periplasm] + H+ [periplasm] <-> L-Asparagine [cytoplasm] + H+ [cytoplasm]
   Genes: ansP

63. arsenite efflux via ATP hydrolysis (periplasm) (ASO3t8pp), EC 3.6.3.16
   arsenite [cytoplasm] + ATP [cytoplasm] + H2O [cytoplasm] -> ADP [cytoplasm] + H+ [cytoplasm] + Phosphate [cytoplasm] + arsenite [periplasm]
   Genes: arsB

64. L-aspartate transport via ABC system (periplasm) (ASPabcpp), EC 3.6.3.21
   ATP [cytoplasm] + H2O [cytoplasm] + L-Aspartate [periplasm] -> ADP [cytoplasm] + L-Aspartate [cytoplasm] + H+ [cytoplasm] + Phosphate [cytoplasm]
   Genes: gltI and gltJ and gltK and gltL

65. L-aspartate transport in via proton symport (periplasm) reversible (ASPt2rpp)
   L-Aspartate [periplasm] + H+ [periplasm] <-> L-Aspartate [cytoplasm] + H+ [cytoplasm]

66. succinate:aspartate antiporter (periplasm) (SUCASPtpp)
   Succinate [cytoplasm] + L-Aspartate [periplasm] <-> L-Aspartate [cytoplasm] + Succinate [periplasm]
   Genes: dcuA or dcuB or dcuC Closed in the default model.

67. succinate transport via proton symport (2 H) (periplasm) (SUCCt2_2pp)
   2 H+ [periplasm] + Succinate [periplasm] -> 2 H+ [cytoplasm] + Succinate [cytoplasm]
   Genes: dctA

68. Citrate transport via succinate antiport (periplasm) (CITt7pp)
   Succinate [cytoplasm] + Citrate [periplasm] -> Citrate [cytoplasm] + Succinate [periplasm]
   Genes: citT

69. citrate transport out via proton antiport (periplasm) (CITt3pp)
   Citrate [cytoplasm] + H+ [periplasm] -> H+ [cytoplasm] + Citrate [periplasm]

70. Succintate transport via proton symport (3 H) (periplasm) (SUCCt2_3pp)
   3 H+ [periplasm] + Succinate [periplasm] -> 3 H+ [cytoplasm] + Succinate [cytoplasm]
   Genes: dcuB or dcuA

71. succinate transport out via proton antiport (periplasm) (SUCCt3pp)
   Succinate [cytoplasm] + H+ [periplasm] -> H+ [cytoplasm] + Succinate [periplasm]

72. succinate:fumarate antiporter (periplasm) (SUCFUMtpp)
   Succinate [cytoplasm] + Fumarate [periplasm] <-> Fumarate [cytoplasm] + Succinate [periplasm]
   Genes: dcuB or dcuC or dcuA Closed in the default model.

73. succinate:malate antiporter (periplasm) (SUCMALtpp)
   Succinate [cytoplasm] + L-Malate [periplasm] <-> L-Malate [cytoplasm] + Succinate [periplasm]
   Genes: dcuA or dcuB or dcuC Closed in the default model.

74. L-malate transport out via proton antiport (periplasm) (MALt3pp)
   L-Malate [cytoplasm] + H+ [periplasm] -> H+ [cytoplasm] + L-Malate [periplasm]

75. Malate transport via proton symport (2 H) (periplasm) (MALt2_2pp)
   2 H+ [periplasm] + L-Malate [periplasm] -> 2 H+ [cytoplasm] + L-Malate [cytoplasm]
   Genes: dctA

76. Malate transport via proton symport (3 H) (periplasm) (MALt2_3pp)
   3 H+ [periplasm] + L-Malate [periplasm] -> 3 H+ [cytoplasm] + L-Malate [cytoplasm]
   Genes: dcuB or dcuA

77. succinate:D-tartrate antiporter (periplasm) (SUCTARTtpp)
   Succinate [cytoplasm] + D-tartrate [periplasm] <-> D-tartrate [cytoplasm] + Succinate [periplasm]
   Genes: dcuB Closed in the default model.

78. Tartrate/succinate antiporter (periplasm) (TARTRt7pp)
   Succinate [cytoplasm] + L-tartrate [periplasm] <-> L-tartrate [cytoplasm] + Succinate [periplasm]
   Genes: ttdT

79. Aspartate transport via proton symport (2 H) (periplasm) (ASPt2_2pp)
   L-Aspartate [periplasm] + 2 H+ [periplasm] -> L-Aspartate [cytoplasm] + 2 H+ [cytoplasm]
   Genes: dctA

80. L-asparate transport via proton symport (3 H) (periplasm) (ASPt2_3pp)
   L-Aspartate [periplasm] + 3 H+ [periplasm] -> L-Aspartate [cytoplasm] + 3 H+ [cytoplasm]
   Genes: dcuA or dcuB

81. L-aspartate transport in via proton symport (periplasm) (ASPt2pp)
   L-Aspartate [periplasm] + H+ [periplasm] -> L-Aspartate [cytoplasm] + H+ [cytoplasm]
   Genes: gltP

82. beta-alanine transport in via proton symport (periplasm) (BALAt2pp)
   beta-Alanine [periplasm] + H+ [periplasm] -> beta-Alanine [cytoplasm] + H+ [cytoplasm]
   Genes: cycA

83. Biotin transport via proton symport (periplasm) (BTNt2ipp)
   Biotin [periplasm] + H+ [periplasm] -> Biotin [cytoplasm] + H+ [cytoplasm]

84. butanesulfonate transport via ABC system (periplasm) (BUTSO3abcpp)
   ATP [cytoplasm] + H2O [cytoplasm] + butanesulfonate [periplasm] -> ADP [cytoplasm] + butanesulfonate [cytoplasm] + H+ [cytoplasm] + Phosphate [cytoplasm]
   Genes: (ssuA and ssuB and ssuC) or (tauA and tauB and tauC)

85. Butyrate transport via proton symport, reversible (periplasm) (BUTt2rpp)
   Butyrate (n-C4:0) [periplasm] + H+ [periplasm] <-> Butyrate (n-C4:0) [cytoplasm] + H+ [cytoplasm]
   Genes: atoE

86. Cobinamide transport via ABC system (uptake, periplasm) (CBIuabcpp), EC 3.6.3.33
   ATP [cytoplasm] + H2O [cytoplasm] + Cobinamide [periplasm] -> ADP [cytoplasm] + Cobinamide [cytoplasm] + H+ [cytoplasm] + Phosphate [cytoplasm]
   Genes: btuC and btuD and btuF

87. Cob(1)alamin transport via ABC system (periplasm) (CBL1abcpp), EC 3.6.3.33
   ATP [cytoplasm] + H2O [cytoplasm] + Cob(I)alamin [periplasm] -> ADP [cytoplasm] + Cob(I)alamin [cytoplasm] + H+ [cytoplasm] + Phosphate [cytoplasm]
   Genes: btuC and btuD and btuF

88. L-Cysteinylglycine (Cys-Gly) transport via ABC system (periplasm) (CGLYabcpp)
   ATP [cytoplasm] + H2O [cytoplasm] + Cys-Gly [periplasm] -> ADP [cytoplasm] + Cys-Gly [cytoplasm] + H+ [cytoplasm] + Phosphate [cytoplasm]
   Genes: dppA and dppB and dppC and dppD and dppF

89. choline transport via ABC system (periplasm) (CHLabcpp)
   ATP [cytoplasm] + H2O [cytoplasm] + Choline [periplasm] -> ADP [cytoplasm] + Choline [cytoplasm] + H+ [cytoplasm] + Phosphate [cytoplasm]
   Genes: yehW and yehX and yehY and osmF

90. choline transport via proton symport (periplasm) (CHLt2pp)
   Choline [periplasm] + H+ [periplasm] -> Choline [cytoplasm] + H+ [cytoplasm]
   Genes: betT or yeaV

91. chitobiose transport via PEP:Pyr PTS (periplasm) (CHTBSptspp)
   Phosphoenolpyruvate [cytoplasm] + N,N'-diacetylchitobiose [periplasm] -> diacetylchitobiose-6-phosphate [cytoplasm] + Pyruvate [cytoplasm]
   Genes: ptsI

92. CO2 transporter via diffusion (periplasm) (CO2tpp)
   CO2 [periplasm] <-> CO2 [cytoplasm]
   Genes: none (spontaneous)

93. coprogen transport via ABC system (periplasm) (CPGNabcpp)
   ATP [cytoplasm] + H2O [cytoplasm] + coprogen [periplasm] -> ADP [cytoplasm] + coprogen [cytoplasm] + H+ [cytoplasm] + Phosphate [cytoplasm]
   Genes: fhuB and fhuC and fhuD

94. L-carnitine transport via ABC system (periplasm) (CRNabcpp)
   ATP [cytoplasm] + H2O [cytoplasm] + L-Carnitine [periplasm] -> ADP [cytoplasm] + L-Carnitine [cytoplasm] + H+ [cytoplasm] + Phosphate [cytoplasm]
   Genes: proV and proW and proX

95. L-carnitine outward transport (H+ antiport) (CRNt2rpp)
   L-Carnitine [periplasm] + H+ [periplasm] <-> L-Carnitine [cytoplasm] + H+ [cytoplasm]
   Genes: proP

96. Carnitine/butyrobetaine antiporter (periplasm) (CRNt7pp)
   gamma-butyrobetaine [cytoplasm] + L-Carnitine [periplasm] -> L-Carnitine [cytoplasm] + gamma-butyrobetaine [periplasm]
   Genes: caiT

97. cytosine transport in via proton symport (periplasm) (CSNt2pp)
   Cytosine [periplasm] + H+ [periplasm] -> Cytosine [cytoplasm] + H+ [cytoplasm]
   Genes: codB

98. crotonobetaine transport via ABC system (periplasm) (CTBTabcpp)
   ATP [cytoplasm] + H2O [cytoplasm] + crotonobetaine [periplasm] -> ADP [cytoplasm] + crotonobetaine [cytoplasm] + H+ [cytoplasm] + Phosphate [cytoplasm]
   Genes: proV and proW and proX

99. cronobetaine outward transport (H+ antiport) (CTBTt2rpp)
   crotonobetaine [periplasm] + H+ [periplasm] <-> crotonobetaine [cytoplasm] + H+ [cytoplasm]
   Genes: proP

100. Cyanate transport via proton symport (periplasm) (CYNTt2pp)
   Cyanate [periplasm] + H+ [periplasm] -> Cyanate [cytoplasm] + H+ [cytoplasm]
   Genes: cynX

101. D-cysteine uptake via ABC system (periplasm) (CYSDabcpp)
   ATP [cytoplasm] + H2O [cytoplasm] + D-Cysteine [periplasm] -> ADP [cytoplasm] + D-Cysteine [cytoplasm] + H+ [cytoplasm] + Phosphate [cytoplasm]

102. cytidine transport in via proton symport (periplasm) (CYTDt2pp)
   Cytidine [periplasm] + H+ [periplasm] -> Cytidine [cytoplasm] + H+ [cytoplasm]
   Genes: nupC or nupG

103. cytidine transport in via proton symport, reversible (periplasm) (CYTDt2rpp)
   Cytidine [periplasm] + H+ [periplasm] <-> Cytidine [cytoplasm] + H+ [cytoplasm]
   Genes: xapB

104. D-lactate transport via proton symport (periplasm) (D-LACt2pp)
   H+ [periplasm] + D-Lactate [periplasm] <-> H+ [cytoplasm] + D-Lactate [cytoplasm]
   Genes: lldP or glcA

105. deoxyadenosine transport in via proton symport (periplasm) (DADNt2pp)
   Deoxyadenosine [periplasm] + H+ [periplasm] -> Deoxyadenosine [cytoplasm] + H+ [cytoplasm]
   Genes: nupG or nupC

106. D-alanine transport in via proton symport (periplasm) (DALAt2pp)
   D-Alanine [periplasm] + H+ [periplasm] -> D-Alanine [cytoplasm] + H+ [cytoplasm]
   Genes: cycA

107. M-diaminopimelic acid ABC transport (periplasm) (DAPabcpp)
   ATP [cytoplasm] + H2O [cytoplasm] + meso-2,6-Diaminoheptanedioate [periplasm] -> meso-2,6-Diaminoheptanedioate [cytoplasm] + ADP [cytoplasm] + H+ [cytoplasm] + Phosphate [cytoplasm]

108. deoxycytidine transport in via proton symport (periplasm) (DCYTt2pp)
   Deoxycytidine [periplasm] + H+ [periplasm] -> Deoxycytidine [cytoplasm] + H+ [cytoplasm]
   Genes: nupC or nupG

109. 2-dehydro-3-deoxy-D-gluconate transport via proton symport, reversible (periplasm) (DDGLCNt2rpp)
   2-Dehydro-3-deoxy-D-gluconate [periplasm] + H+ [periplasm] <-> 2-Dehydro-3-deoxy-D-gluconate [cytoplasm] + H+ [cytoplasm]
   Genes: kdgT

110. deoxyguanosine transport in via proton symport (periplasm) (DGSNt2pp)
   Deoxyguanosine [periplasm] + H+ [periplasm] -> Deoxyguanosine [cytoplasm] + H+ [cytoplasm]
   Genes: nupG

111. Dihydroxyacetone transport via facilitated diffusion (periplasm) (DHAtpp)
   Dihydroxyacetone [periplasm] <-> Dihydroxyacetone [cytoplasm]

112. deoxyinosine transport in via proton symport (periplasm) (DINSt2pp)
   Deoxyinosine [periplasm] + H+ [periplasm] -> Deoxyinosine [cytoplasm] + H+ [cytoplasm]
   Genes: nupG

113. Dimethyl sulfoxide transport via diffusion (periplasm) (DMSOtpp)
   Dimethyl sulfoxide [periplasm] <-> Dimethyl sulfoxide [cytoplasm]
   Genes: none (spontaneous)

114. D-serine transport in via proton symport (periplasm) (DSERt2pp)
   H+ [periplasm] + D-Serine [periplasm] -> H+ [cytoplasm] + D-Serine [cytoplasm]
   Genes: cycA

115. deoxyuridine transport in via proton symport (periplasm) (DURIt2pp)
   Deoxyuridine [periplasm] + H+ [periplasm] -> Deoxyuridine [cytoplasm] + H+ [cytoplasm]
   Genes: nupG or nupC

116. ethanolamine transport in via proton symport (ETHAt2pp)
   Ethanolamine [periplasm] + H+ [periplasm] -> Ethanolamine [cytoplasm] + H+ [cytoplasm]

117. ethanesulfonate transport via ABC system (periplasm) (ETHSO3abcpp)
   ATP [cytoplasm] + H2O [cytoplasm] + ethanesulfonate [periplasm] -> ADP [cytoplasm] + ethanesulfonate [cytoplasm] + H+ [cytoplasm] + Phosphate [cytoplasm]
   Genes: ssuA and ssuB and ssuC

118. ethanol reversible transport via diffusion (periplasm) (ETOHtrpp)
   Ethanol [periplasm] <-> Ethanol [cytoplasm]
   Genes: none (spontaneous)

119. Fructose-6-phosphate transport via phosphate antiport (periplasm) (F6Pt6_2pp)
   2 Phosphate [cytoplasm] + D-Fructose 6-phosphate [periplasm] -> D-Fructose 6-phosphate [cytoplasm] + 2 Phosphate [periplasm]
   Genes: uhpT

120. formaldehyde transport via diffusion (periplasm) (FALDtpp)
   Formaldehyde [periplasm] <-> Formaldehyde [cytoplasm]
   Genes: none (spontaneous)

121. enterochelin transport (secretion) (FEENTERtpp)
   Enterochelin [cytoplasm] + H+ [periplasm] -> H+ [cytoplasm] + Enterochelin [periplasm]
   Genes: entS

122. Fructoselysine transport via proton symport (periplasm) (FRULYSt2pp)
   fructoselysine [periplasm] + H+ [periplasm] -> fructoselysine [cytoplasm] + H+ [cytoplasm]
   Genes: frlA

123. D-fructuronate transport via proton symport, reversible (periplasm) (FRUURt2rpp)
   D-Fructuronate [periplasm] + H+ [periplasm] <-> D-Fructuronate [cytoplasm] + H+ [cytoplasm]
   Genes: gntP

124. Fructose transport via PEP:Pyr PTS (f6p generating) (periplasm) (FRUpts2pp)
   Phosphoenolpyruvate [cytoplasm] + D-Fructose [periplasm] -> D-Fructose 6-phosphate [cytoplasm] + Pyruvate [cytoplasm]
   Genes: manX and manY and manZ and ptsH and ptsI

125. D-fructose transport via PEP:Pyr PTS (periplasm) (FRUptspp)
   Phosphoenolpyruvate [cytoplasm] + D-Fructose [periplasm] -> D-Fructose 1-phosphate [cytoplasm] + Pyruvate [cytoplasm]
   Genes: fruA and fruB and ptsH and ptsI

126. L-fucose transport via proton symport (periplasm) (FUCtpp)
   L-Fucose [periplasm] + H+ [periplasm] <-> L-Fucose [cytoplasm] + H+ [cytoplasm]
   Genes: fucP

127. Fumarate transport via proton symport (2 H) (periplasm) (FUMt2_2pp)
   Fumarate [periplasm] + 2 H+ [periplasm] -> Fumarate [cytoplasm] + 2 H+ [cytoplasm]
   Genes: dctA

128. Fumarate transport via proton symport (3 H) (periplasm) (FUMt2_3pp)
   Fumarate [periplasm] + 3 H+ [periplasm] -> Fumarate [cytoplasm] + 3 H+ [cytoplasm]
   Genes: dcuA or dcuB or dcuC

129. sn-glycerol-3-phosphocholine transport via ABC system (periplasm) (G3PCabcpp)
   ATP [cytoplasm] + H2O [cytoplasm] + sn-Glycero-3-phosphocholine [periplasm] -> ADP [cytoplasm] + sn-Glycero-3-phosphocholine [cytoplasm] + H+ [cytoplasm] + Phosphate [cytoplasm]
   Genes: ugpA and ugpB and ugpC and ugpE

130. sn-glycerol-3-phosphoethanolamine transport via ABC system (periplasm) (G3PEabcpp)
   ATP [cytoplasm] + H2O [cytoplasm] + sn-Glycero-3-phosphoethanolamine [periplasm] -> ADP [cytoplasm] + sn-Glycero-3-phosphoethanolamine [cytoplasm] + H+ [cytoplasm] + Phosphate [cytoplasm]
   Genes: ugpA and ugpB and ugpC and ugpE

131. sn-glycerol-3-phosphoglycerol transport via ABC system (periplasm) (G3PGabcpp)
   ATP [cytoplasm] + H2O [cytoplasm] + Glycerophosphoglycerol [periplasm] -> ADP [cytoplasm] + Glycerophosphoglycerol [cytoplasm] + H+ [cytoplasm] + Phosphate [cytoplasm]
   Genes: ugpA and ugpB and ugpC and ugpE

132. sn-glycerol-3-phosphoethanolamine transport via ABC system (periplasm) (G3PIabcpp)
   ATP [cytoplasm] + H2O [cytoplasm] + sn-Glycero-3-phospho-1-inositol [periplasm] -> ADP [cytoplasm] + sn-Glycero-3-phospho-1-inositol [cytoplasm] + H+ [cytoplasm] + Phosphate [cytoplasm]
   Genes: ugpA and ugpB and ugpC and ugpE

133. sn-glycerol-3-phosphoserine transport via ABC system (periplasm) (G3PSabcpp)
   ATP [cytoplasm] + H2O [cytoplasm] + Glycerophosphoserine [periplasm] -> ADP [cytoplasm] + Glycerophosphoserine [cytoplasm] + H+ [cytoplasm] + Phosphate [cytoplasm]
   Genes: ugpA and ugpB and ugpC and ugpE

134. Glucose-6-phosphate transport via phosphate antiport (periplasm) (G6Pt6_2pp)
   2 Phosphate [cytoplasm] + D-Glucose 6-phosphate [periplasm] -> D-Glucose 6-phosphate [cytoplasm] + 2 Phosphate [periplasm]
   Genes: uhpT

135. L-galactonate transport via proton symport (periplasm) (GALCTNLt2pp)
   L-Galactonate [periplasm] + H+ [periplasm] -> L-Galactonate [cytoplasm] + H+ [cytoplasm]
   Genes: lgoT

136. D-galactonate transport via proton symport (periplasm) (GALCTNt2pp)
   D-Galactonate [periplasm] + H+ [periplasm] -> D-Galactonate [cytoplasm] + H+ [cytoplasm]
   Genes: dgoT

137. D-galactarte transport via proton symport, reversible (periplasm) (GALCTt2rpp)
   D-Galactarate [periplasm] + H+ [periplasm] <-> D-Galactarate [cytoplasm] + H+ [cytoplasm]
   Genes: gudP or garP

138. Galactitol transport via PEP:Pyr PTS (periplasm) (GALTptspp)
   Phosphoenolpyruvate [cytoplasm] + Galactitol [periplasm] -> Galactitol 1-phosphate [cytoplasm] + Pyruvate [cytoplasm]
   Genes: gatA and gatB and gatC and ptsH and ptsI

139. D-galacturonate transport via proton symport, reversible (periplasm) (GALURt2rpp)
   D-Galacturonate [periplasm] + H+ [periplasm] <-> D-Galacturonate [cytoplasm] + H+ [cytoplasm]
   Genes: exuT

140. D-galactose transport via ABC system (periplasm) (GALabcpp), EC 3.6.3.17
   ATP [cytoplasm] + H2O [cytoplasm] + D-Galactose [periplasm] -> ADP [cytoplasm] + D-Galactose [cytoplasm] + H+ [cytoplasm] + Phosphate [cytoplasm]
   Genes: (mglA and mglB and mglC) or (yjfF and ytfQ and ytfR and ytfT)

141. D-galactose transport in via proton symport (periplasm) (GALt2pp)
   D-Galactose [periplasm] + H+ [periplasm] -> D-Galactose [cytoplasm] + H+ [cytoplasm]
   Genes: galP

142. D-Glucosamine 6-phosphate transport via phosphate antiport (periplasm) (GAM6Pt6_2pp)
   2 Phosphate [cytoplasm] + D-Glucosamine 6-phosphate [periplasm] -> D-Glucosamine 6-phosphate [cytoplasm] + 2 Phosphate [periplasm]
   Genes: uhpT

143. D-glucosamine transport via PEP:Pyr PTS (periplasm) (GAMptspp)
   Phosphoenolpyruvate [cytoplasm] + D-Glucosamine [periplasm] -> D-Glucosamine 6-phosphate [cytoplasm] + Pyruvate [cytoplasm]
   Genes: manX and manY and manZ and ptsH and ptsI

144. D-gluconate transport via proton symport, reversible (periplasm) (GLCNt2rpp)
   D-Gluconate [periplasm] + H+ [periplasm] <-> D-Gluconate [cytoplasm] + H+ [cytoplasm]
   Genes: gntP or gntU or gntT or idnT

145. D-glucarate transport via proton symport, reversible (periplasm) (GLCRt2rpp)
   D-Glucarate [periplasm] + H+ [periplasm] <-> D-Glucarate [cytoplasm] + H+ [cytoplasm]
   Genes: garP or gudP

146. D-glucuronate transport via proton symport, reversible (periplasm) (GLCURt2rpp)
   D-Glucuronate [periplasm] + H+ [periplasm] <-> D-Glucuronate [cytoplasm] + H+ [cytoplasm]
   Genes: kdgT or exuT

147. D-glucose transport via ABC system (periplasm) (GLCabcpp), EC 3.6.3.17
   ATP [cytoplasm] + H2O [cytoplasm] + D-Glucose [periplasm] -> ADP [cytoplasm] + D-Glucose [cytoplasm] + H+ [cytoplasm] + Phosphate [cytoplasm]
   Genes: mglA and mglB and mglC

148. D-glucose transport via PEP:Pyr PTS (periplasm) (GLCptspp)
   Phosphoenolpyruvate [cytoplasm] + D-Glucose [periplasm] -> D-Glucose 6-phosphate [cytoplasm] + Pyruvate [cytoplasm]
   Genes: (crr and malX and ptsH and ptsI) or (crr and ptsG and ptsH and ptsI) or (manX and manY and manZ and ptsH and ptsI)

149. D-glucose transport in via proton symport (periplasm) (GLCt2pp)
   D-Glucose [periplasm] + H+ [periplasm] -> D-Glucose [cytoplasm] + H+ [cytoplasm]
   Genes: galP

150. L-glutamine transport via ABC system (periplasm) (GLNabcpp), EC 3.6.3.21
   ATP [cytoplasm] + H2O [cytoplasm] + L-Glutamine [periplasm] -> ADP [cytoplasm] + L-Glutamine [cytoplasm] + H+ [cytoplasm] + Phosphate [cytoplasm]
   Genes: glnH and glnP and glnQ

151. L-glutamate transport via ABC system (periplasm) (GLUabcpp), EC 3.6.3.21
   ATP [cytoplasm] + H2O [cytoplasm] + L-Glutamate [periplasm] -> ADP [cytoplasm] + L-Glutamate [cytoplasm] + H+ [cytoplasm] + Phosphate [cytoplasm]
   Genes: gltI and gltJ and gltK and gltL

152. 4-aminobutyrate/glutamate antiport (periplasm) (GLUABUTt7pp)
   4-Aminobutanoate [cytoplasm] + L-Glutamate [periplasm] <-> L-Glutamate [cytoplasm] + 4-Aminobutanoate [periplasm]
   Genes: gadC

153. 4-aminobutyrate transport in via proton symport (periplasm) (ABUTt2pp)
   4-Aminobutanoate [periplasm] + H+ [periplasm] -> 4-Aminobutanoate [cytoplasm] + H+ [cytoplasm]
   Genes: gabP

154. L-glutamate transport via proton symport, reversible (periplasm) (GLUt2rpp)
   L-Glutamate [periplasm] + H+ [periplasm] <-> L-Glutamate [cytoplasm] + H+ [cytoplasm]
   Genes: gltP

155. Na+/glutamate symport (periplasm) (GLUt4pp)
   L-Glutamate [periplasm] + Sodium [periplasm] -> L-Glutamate [cytoplasm] + Sodium [cytoplasm]
   Genes: gltS

156. Glyceraldehyde facilitated diffusion (periplasm) (GLYALDtpp)
   D-Glyceraldehyde [periplasm] <-> D-Glyceraldehyde [cytoplasm]
   Genes: glpF

157. Glycine betaine transport via ABC system (periplasm) (GLYBabcpp)
   ATP [cytoplasm] + H2O [cytoplasm] + Glycine betaine [periplasm] -> ADP [cytoplasm] + Glycine betaine [cytoplasm] + H+ [cytoplasm] + Phosphate [cytoplasm]
   Genes: yehW and yehX and yehY and osmF

158. Glycine betaine transport via proton symport (periplasm) (GLYBt2pp)
   Glycine betaine [periplasm] + H+ [periplasm] -> Glycine betaine [cytoplasm] + H+ [cytoplasm]
   Genes: yeaV or proP

159. sn-Glycerol 2-phosphate transport via ABC system (periplasm) (GLYC2Pabcpp)
   ATP [cytoplasm] + H2O [cytoplasm] + Glycerol 2-phosphate [periplasm] -> ADP [cytoplasm] + Glycerol 2-phosphate [cytoplasm] + H+ [cytoplasm] + Phosphate [cytoplasm]
   Genes: ugpA and ugpB and ugpC and ugpE

160. sn-Glycerol 3-phosphate transport via ABC system (periplasm) (GLYC3Pabcpp), EC 3.6.3.20
   ATP [cytoplasm] + H2O [cytoplasm] + Glycerol 3-phosphate [periplasm] -> ADP [cytoplasm] + Glycerol 3-phosphate [cytoplasm] + H+ [cytoplasm] + Phosphate [cytoplasm]
   Genes: ugpA and ugpB and ugpC and ugpE

161. Glycerol-3-phosphate : phosphate antiporter (periplasm) (GLYC3Pt6pp)
   Phosphate [cytoplasm] + Glycerol 3-phosphate [periplasm] -> Glycerol 3-phosphate [cytoplasm] + Phosphate [periplasm]
   Genes: glpT

162. D-glycerate transport via proton symport, reversible (periplasm) (GLYCAt2rpp)
   (R)-Glycerate [periplasm] + H+ [periplasm] <-> (R)-Glycerate [cytoplasm] + H+ [cytoplasm]
   Genes: gudP or garP

163. glycolate transport via proton symport, reversible (periplasm) (GLYCLTt2rpp)
   Glycolate [periplasm] + H+ [periplasm] <-> Glycolate [cytoplasm] + H+ [cytoplasm]
   Genes: lldP or glcA

164. glycolate transport via sodium symport (periplasm) (GLYCLTt4pp)
   Glycolate [periplasm] + Sodium [periplasm] -> Glycolate [cytoplasm] + Sodium [cytoplasm]
   Genes: actP

165. glycerol transport via channel (periplasm) (GLYCtpp)
   Glycerol [cytoplasm] <-> Glycerol [periplasm]
   Genes: glpF (can also be spontaneous)

166. glycine transport in via proton symport (periplasm) (GLYt2pp)
   Glycine [periplasm] + H+ [periplasm] -> Glycine [cytoplasm] + H+ [cytoplasm]
   Genes: cycA or yeaV

167. glycine reversible transport via proton symport (periplasm) (GLYt2rpp)
   Glycine [periplasm] + H+ [periplasm] <-> Glycine [cytoplasm] + H+ [cytoplasm]

168. glycine transport in via sodium symport (periplasm) (GLYt4pp)
   Glycine [periplasm] + Sodium [periplasm] -> Glycine [cytoplasm] + Sodium [cytoplasm]
   Genes: yaaJ

169. guanosine transport in via proton symport (periplasm) (GSNt2pp)
   Guanosine [periplasm] + H+ [periplasm] -> Guanosine [cytoplasm] + H+ [cytoplasm]
   Genes: nupG

170. guanine transport in via proton symport (periplasm) (GUAt2pp)
   Guanine [periplasm] + H+ [periplasm] -> Guanine [cytoplasm] + H+ [cytoplasm]
   Genes: xanP

171. Guanine transport via diffusion (periplasm) (GUAtpp)
   Guanine [periplasm] <-> Guanine [cytoplasm]

172. H2O transport via diffusion (periplasm) (H2Otpp)
   H2O [periplasm] <-> H2O [cytoplasm]
   Genes: aqpZ (can also be spontaneous)